Model Exported from COBRA Toolbox (BioSystemsUM/merlinv4_paper): Synthesis and degradation of ketone bodies
Organism: Toxoplasma gondii ME49
3 reactions and 16 genes.

1. (S)-3-hydroxy-3-methylglutaryl-CoA acetoacetate-lyase (acetyl-CoA-forming)
   (S)-3-Hydroxy-3-methylglutaryl-CoA <=> Acetyl-CoA + Acetoacetate  (unknownCompartment1)
   Genes: TGME49_204460
   Note: Included by getKEGGModelForOrganism (using HMMs)

2. acetyl-CoA:acetyl-CoA C-acetyltransferase
   2 Acetyl-CoA <=> CoA + Acetoacetyl-CoA  (unknownCompartment1)
   Genes: TGME49_301120 or TGME49_273740
   Note: Included by getKEGGModelForOrganism (using HMMs)

3. (R)-3-Hydroxybutanoate:NAD+ oxidoreductase
   NAD+ + (R)-3-Hydroxybutanoate <=> NADH + H+ + Acetoacetate  (unknownCompartment1)
   Genes: TGME49_294820 or TGME49_253960 or TGME49_217740 or TGME49_271888 or TGME49_269120 or HAD2SCP2 [TGME49_234570] or TGME49_290890 or TGME49_304470 or TGME49_313050 or TGME49_269400 or TGME49_226300 or TGME49_309265 or TGME49_260460
   Note: Included by getKEGGModelForOrganism (using HMMs)

Genes: TGME49_301120, TGME49_273740, TGME49_204460, TGME49_294820, TGME49_253960, TGME49_217740, TGME49_271888, TGME49_269120, HAD2SCP2, TGME49_290890, TGME49_304470, TGME49_313050, TGME49_269400, TGME49_226300, TGME49_309265, TGME49_260460